Phosphatidylethanolamine Biosynthesis PE(16:0/14:0) (SMP0150538, PW152207)

Organism: Bos taurus
Category: Metabolite Pathway / Metabolic
Propagated by homology from SMP0015143

Summary:
Phosphatidylethanolamines (PE) are a class of phospholipids that incorporate a phosphoric acid headgroup into a diacylglycerol backbone. They are the second most abundant phospholipid in eukaryotic cell membranes, and contrary to phosphatidylcholine, it is concentrated with phosphatidylserine in the cell membrane's inner leaflet. In Homo sapiens, there exist two phosphatidylethanolamine biosynthesis pathways. In the visualization, all enzymes that are dark green in colour are membrane-localized. The first pathway synthesizes phosphatidylethanolamine from ethanolamine via the Kennedy pathway. First, the cytosol-localized enzyme choline/ethanolamine kinase catalyzes the conversion of choline into phosphocholine. Second, choline-phosphate cytidylyltransferase, localized to the endoplasmic reticulum membrane, catalyzes the conversion of phosphocholine to CDP-choline. Last, choline/ethanolaminephosphotransferase catalyzes phosphatidylcholine biosynthesis from CDP-choline. It requires either magnesium or manganese ions as cofactors. Phosphatidylethanolamine is also synthesized from phosphatidylserine at the mitochondrial inner membrane by phosphatidylserine decarboxylase. Phosphatidylserine, itself, is synthesized using a base-exchange reaction with phosphatidylcholine. This reaction is catalyzed by phosphatidylserine synthase which is located in the endoplasmic reticulum membrane.

Reactions among these elements:
1. Ethanolamine + Adenosine triphosphate => O-Phosphoethanolamine + Adenosine diphosphate + Hydrogen Ion; enzyme: Choline/ethanolamine kinase
2. Cytidine triphosphate + O-Phosphoethanolamine => Pyrophosphate + CDP-ethanolamine; enzyme: Ethanolamine-phosphate cytidylyltransferase (PCYT2)
3. CDP-ethanolamine + DG(16:0/14:0/0:0) => Cytidine monophosphate + PE(16:0/14:0); enzyme: Choline/ethanolaminephosphotransferase
4. PC(16:0/14:0) + L-Serine => Choline + PS(16:0/14:0); enzyme: Phosphatidylserine synthase
5. PS(16:0/14:0) => PE(16:0/14:0) + Carbon dioxide; enzyme: Phosphatidylserine decarboxylase, phosphatidylserine decarboxylase

Proteins:
Ethanolamine-phosphate cytidylyltransferase (PCYT2, Q5EA75)

Metabolites:
Adenosine diphosphate; Adenosine triphosphate; Carbon dioxide; CDP-ethanolamine; Choline; Cytidine monophosphate; Cytidine triphosphate; DG(16:0/14:0/0:0); Ethanolamine; Hydrogen Ion; L-Serine; O-Phosphoethanolamine; PC(16:0/14:0); PE(16:0/14:0); Phosphatidylcholine; PS(16:0/14:0); Pyrophosphate

References:
PMID 19393038, PMID 16305752, PMID 6859873